One subsystem of JX_bin_36_pep (JianfengLiu1/Biohydrogen_GEMs_iMeta), a genome-scale metabolic model of an organism or community that the file does not name: 6 reactions.
The model file names no subsystems; reactions are grouped by the subsystem or pathway that their identifiers have in BiGG, VMH, KEGG or MetaCyc, so a group may be only a fragment of its pathway.

1. Release of biotin across the basolatral membrane
   Biotin [cytosol] <=> Biotin [extracellular space]
   Rhea 28458, 28459; MetaNetX MNXR96333

2. IBTOLt
   Isobutanol [cytosol] => Isobutanol [extracellular space]

3. Transport of (R)-Pantothenate
   (R)-Pantothenate [extracellular space] <=> (R)-Pantothenate [cytosol]
   Rhea 34975, 34976; MetaNetX MNXR103051

4. Succinate transport via diffusion
   Succinate [extracellular space] <=> Succinate [cytosol]
   MetaNetX MNXR104619

5. Thiamine transprot (passive - red blood cell)
   Thiamin [extracellular space] <=> Thiamin [cytosol]
   MetaNetX MNXR131128

6. TMAMt
   Trimethylamine [extracellular space] <=> Trimethylamine [cytosol]

Subsystem: Transport of unknown mechanism